Phenylalanine, tyrosine and tryptophan biosynthesis in Methylocystis bryophila
Subsystem of mbry_add_from_modelseed_3 (xinlia/BuildGEM), a genome-scale metabolic model of Methylocystis bryophila. It holds 18 reactions.
The model file names no subsystems; reactions are grouped by the subsystem or pathway that their identifiers have in BiGG, VMH, KEGG or MetaCyc, so a group may be only a fragment of its pathway.

1. Phosphoenolpyruvate:D-erythrose-4-phosphate C-(1-carboxyvinyl)transferase (phosphate hydrolysing, 2-carboxy-2-oxoethyl-forming) (rxn01332_c0), EC 2.5.1.54, 4.1.2.15
   H2O + Phosphoenolpyruvate + D-Erythrose4-phosphate → DAHP + Phosphate  (cytosol)

2. 2-Dehydro-3-deoxy-D-arabino-heptonate 7-phosphate phosphate-lyase (cyclyzing) (rxn02212_c0), EC 4.2.3.4
   DAHP → Phosphate + 5-Dehydroquinate  (cytosol)

3. 3-Dehydroquinate hydro-lyase (rxn02213_c0), EC 4.2.1.10
   5-Dehydroquinate ⇌ H2O + 3-Dehydroshikimate  (cytosol)

4. Shikimate:NADP+ 3-oxidoreductase (rxn01740_c0), EC 1.1.1.25, 1.1.1.282
   NADP + Shikimate ⇌ 3-Dehydroshikimate + NADPH + H+  (cytosol)

5. N-(5-Phospho-beta-D-ribosyl)anthranilate ketol-isomerase (rxn02508_c0), EC 5.3.1.24
   N-5-phosphoribosyl-anthranilate ⇌ 1-(2-carboxyphenylamino)-1-deoxyribulose 5-phosphate  (cytosol)

6. 1-(2-Carboxyphenylamino)-1-deoxy-D-ribulose-5-phosphate carboxy-lyase(cyclizing) (rxn02507_c0), EC 4.1.1.48
   1-(2-carboxyphenylamino)-1-deoxyribulose 5-phosphate + H+ ⇌ H2O + CO2 + Indoleglycerol phosphate  (cytosol)

7. (1S,2R)-1-C-(indol-3-yl)glycerol 3-phosphate D-glyceraldehyde-3-phosphate-lyase (rxn01682_c0), EC 4.1.2.8, 4.2.1.20
   Indoleglycerol phosphate ⇌ indol + Glyceraldehyde3-phosphate  (cytosol)

8. L-serine hydro-lyase (adding indole; L-tryptophan-forming) (rxn00474_c0), EC 4.2.1.122, 4.2.1.20
   L-Serine + indol → H2O + L-Tryptophan  (cytosol)

9. N-(5-Phospho-D-ribosyl)anthranilate:pyrophosphate phosphoribosyl-transferase (rxn00791_c0), EC 2.4.2.18
   PPi + H+ + N-5-phosphoribosyl-anthranilate ⇌ Anthranilate + PRPP  (cytosol)

10. prephenate hydro-lyase (decarboxylating; phenylpyruvate-forming) (rxn01000_c0), EC 4.2.1.51, 4.2.1.91
   Prephenate + H+ ⇌ H2O + CO2 + Phenylpyruvate  (cytosol)

11. L-arogenate hydro-lyase (decarboxylating; L-phenylalanine-forming) (rxn00490_c0), EC 4.2.1.51, 4.2.1.91
   Pretyrosine + H+ → H2O + CO2 + L-Phenylalanine  (cytosol)

12. Prephenate:NAD+ oxidoreductase(decarboxylating) (rxn01268_c0), EC 1.3.1.12
   NAD + Prephenate ⇌ NADH + CO2 + p-hydroxyphenylpyruvate  (cytosol)

13. L-arogenate:NAD+ oxidoreductase (rxn00525_c0), EC 1.3.1.43, 1.3.1.79
   NAD + Pretyrosine → NADH + CO2 + L-Tyrosine  (cytosol)

14. ATP:shikimate 3-phosphotransferase (rxn01739_c0), EC 2.7.1.71
   Shikimate + ATP → ADP + H+ + 3-phosphoshikimate  (cytosol)

15. Phosphoenolpyruvate:3-phosphoshikimate 5-O-(1-carboxyvinyl)-transferase (rxn02476_c0), EC 2.5.1.19
   3-phosphoshikimate + Phosphoenolpyruvate ⇌ Phosphate + 5-O--1-Carboxyvinyl-3-phosphoshikimate  (cytosol)

16. 5-O-(1-Carboxyvinyl)-3-phosphoshikimate phosphate-lyase (chorismate-forming) (rxn01255_c0), EC 4.2.3.5
   5-O--1-Carboxyvinyl-3-phosphoshikimate → Chorismate + Phosphate  (cytosol)

17. chorismate pyruvate-lyase (amino-accepting; anthranilate-forming) (rxn00726_c0), EC 4.1.3.27
   NH3 + Chorismate → H2O + Pyruvate + H+ + Anthranilate  (cytosol)

18. Chorismate pyruvate-lyase (amino-accepting) (rxn00727_c0), EC 4.1.3.27
   L-Glutamine + Chorismate → Pyruvate + L-Glutamate + H+ + Anthranilate  (cytosol)